Glycerophospholipid metabolism in Escherichia coli KTE107 (part 2 of 2)
Subsystem of AGORA2 Escherichia coli KTE107, a genome-scale metabolic model of Escherichia coli KTE107, version 2.01. It holds 205 reactions and 74 genes.

- Glycerol 3-phosphate + H+ + fa1coa,Iso-C14:0 CoA Isotetradecanoyl-CoA => 1-isotetradecanoyl-sn-glycerol 3-phosphate (12-methyl-tridecanoyl, iso-C14) + CoA in the cytosol. isotetradecanoyl-glycerol-3-phosphate O-acyltransferase (EC 2.3.1.15), encoded by (WP_001272796.1 or A1WS_RS23650) or (A1WS_RS05755 and A1WS_RS16100).
- 1-isotetradecanoyl-sn-glycerol 3-phosphate (12-methyl-tridecanoyl, iso-C14) + fa1coa,Iso-C14:0 CoA Isotetradecanoyl-CoA => CoA + H+ + 1,2-diisotetradecanoyl-sn-glycerol 3-phosphate (12-methyl-tridecanoyl, iso-C14) in the cytosol. isotetradecanoyl-1-acylglycerol-3-phosphate O-acyltransferase (EC 2.3.1.51), encoded by A1WS_RS05945 or WP_000965722.1.
- CTP + H+ + 1,2-diisotetradecanoyl-sn-glycerol 3-phosphate (12-methyl-tridecanoyl, iso-C14) => CDP-1,2-diisotetradecanoylglycerol (12-methyl-tridecanoyl, iso-C14) + Diphosphate in the cytosol. isotetradecanoyl-phosphatidate cytidylyltransferase (EC 2.7.7.41), encoded by WP_000922446.1 or A1WS_RS14200 or A1WS_RS21160.
- CDP-1,2-diisotetradecanoylglycerol (12-methyl-tridecanoyl, iso-C14) + Glycerol 3-phosphate => CMP + H+ + Phosphatidylglycerophosphate (12-methyltridecanoyl, iso-C14) in the cytosol. isotetradecanoyl-CDPdiacylglycerolsn-glycerol-3-phosphate 3-phosphatidyltransferase (EC 2.7.8.5), encoded by WP_001160187.1 or A1WS_RS11785 or A1WS_RS14205.
- H2O + Phosphatidylglycerophosphate (12-methyltridecanoyl, iso-C14) => Phosphatidylglycerol (12-methyltridecanoyl, iso-C14) + phosphate in the cytosol. isotetradecanoyl-Phosphatidylglycerophosphate phosphohydrolase (EC 3.1.3.27), encoded by (WP_000154044.1 or A1WS_RS19390) or (WP_001256538.1 or A1WS_RS15010).
- CDP-1,2-diisotetradecanoylglycerol (12-methyl-tridecanoyl, iso-C14) + L-serine => CMP + H+ + Phosphatidylserine (12-methyl-tridecanoyl, iso-C14) in the cytosol. isotetradecanoyl-CDPdiacylglycerol-serine O-phosphatidyltransferase (EC 2.7.8.8), encoded by A1WS_RS08345.
- H+ + Phosphatidylserine (12-methyl-tridecanoyl, iso-C14) => CO2 + Phosphatidylethanolamine (12-methyl-tridecanoyl, iso-C14) in the cytosol. isotetradecanoyl-phosphatidylserine decarboxylase (EC 4.1.1.65), encoded by A1WS_RS23055.
- Glycerol 3-phosphate + H+ + fa3coa,Iso-C15:0 CoA Isopentadecanoyl-CoA => 1-isopentadecanoyl-sn-glycerol 3-phosphate (13-methyl-tetradecanoyl, iso-C15) + CoA in the cytosol. isopentadecanoyl-glycerol-3-phosphate O-acyltransferase (EC 2.3.1.15), encoded by (WP_001272796.1 or A1WS_RS23650) or (A1WS_RS16100 and A1WS_RS05755).
- 1-isopentadecanoyl-sn-glycerol 3-phosphate (13-methyl-tetradecanoyl, iso-C15) + fa3coa,Iso-C15:0 CoA Isopentadecanoyl-CoA => CoA + H+ + 1,2-diisopentadecanoyl-sn-glycerol 3-phosphate (13-methyl-tetradecanoyl, iso-C15) in the cytosol. isopentadecanoyl-1-acylglycerol-3-phosphate O-acyltransferase (EC 2.3.1.51), encoded by WP_000965722.1 or A1WS_RS05945.
- CTP + H+ + 1,2-diisopentadecanoyl-sn-glycerol 3-phosphate (13-methyl-tetradecanoyl, iso-C15) => CDP-1,2-diisopentadecanoylglycerol (13-methyl-tetradecanoyl, iso-C15) + Diphosphate in the cytosol. isopentadecanoyl-phosphatidate cytidylyltransferase (EC 2.7.7.41), encoded by WP_000922446.1 or A1WS_RS21160 or A1WS_RS14200.
- CDP-1,2-diisopentadecanoylglycerol (13-methyl-tetradecanoyl, iso-C15) + Glycerol 3-phosphate => CMP + H+ + Phosphatidylglycerophosphate (13-methyltetradecanoyl, iso-C15) in the cytosol. isopentadecanoyl-CDPdiacylglycerolsn-glycerol-3-phosphate 3-phosphatidyltransferase (EC 2.7.8.5), encoded by WP_001160187.1 or A1WS_RS14205 or A1WS_RS11785.
- H2O + Phosphatidylglycerophosphate (13-methyltetradecanoyl, iso-C15) => Phosphatidylglycerol (13-methyltetradecanoyl, iso-C15) + phosphate in the cytosol. isopentadecanoyl-Phosphatidylglycerophosphate phosphohydrolase (EC 3.1.3.27), encoded by (A1WS_RS19390 or WP_000154044.1) or (WP_001256538.1 or A1WS_RS15010).
- CDP-1,2-diisopentadecanoylglycerol (13-methyl-tetradecanoyl, iso-C15) + L-serine => CMP + H+ + Phosphatidylserine (13-methyl-tetradecanoyl, iso-C15) in the cytosol. isopentadecanoyl-CDPdiacylglycerol-serine O-phosphatidyltransferase (EC 2.7.8.8), encoded by A1WS_RS08345.
- H+ + Phosphatidylserine (13-methyl-tetradecanoyl, iso-C15) => CO2 + Phosphatidylethanolamine (13-methyl-tetradecanoyl, iso-C15) in the cytosol. isopentadecanoyl-phosphatidylserine decarboxylase (EC 4.1.1.65), encoded by A1WS_RS23055.
- Glycerol 3-phosphate + H+ + fa6coa,Iso-C16:0 CoA Isohexadecanoyl-CoA => 1-isohexadecanoyl-sn-glycerol 3-phosphate (14-methyl-pentadecanoyl, iso-C16) + CoA in the cytosol. isohexadecanoyl-glycerol-3-phosphate O-acyltransferase (EC 2.3.1.15), encoded by (WP_001272796.1 or A1WS_RS23650) or (A1WS_RS16100 and A1WS_RS05755).
- 1-isohexadecanoyl-sn-glycerol 3-phosphate (14-methyl-pentadecanoyl, iso-C16) + fa6coa,Iso-C16:0 CoA Isohexadecanoyl-CoA => CoA + H+ + 1,2-diisohexadecanoyl-sn-glycerol 3-phosphate (14-methyl-pentadecanoyl, iso-C16) in the cytosol. isohexadecanoyl-1-acylglycerol-3-phosphate O-acyltransferase (EC 2.3.1.51), encoded by A1WS_RS05945 or WP_000965722.1.
- CTP + H+ + 1,2-diisohexadecanoyl-sn-glycerol 3-phosphate (14-methyl-pentadecanoyl, iso-C16) => CDP-1,2-diisohexadecanoylglycerol (14-methyl-pentadecanoyl, iso-C16) + Diphosphate in the cytosol. isohexadecanoyl-phosphatidate cytidylyltransferase (EC 2.7.7.41), encoded by WP_000922446.1 or A1WS_RS14200 or A1WS_RS21160.
- CDP-1,2-diisohexadecanoylglycerol (14-methyl-pentadecanoyl, iso-C16) + Glycerol 3-phosphate => CMP + H+ + Phosphatidylglycerophosphate (14-methylpentadecanoyl, iso-C16) in the cytosol. isohexadecanoyl-CDPdiacylglycerolsn-glycerol-3-phosphate 3-phosphatidyltransferase (EC 2.7.8.5), encoded by WP_001160187.1 or A1WS_RS14205 or A1WS_RS11785.
- H2O + Phosphatidylglycerophosphate (14-methylpentadecanoyl, iso-C16) => Phosphatidylglycerol (14-methylpentadecanoyl, iso-C16) + phosphate in the cytosol. isohexadecanoyl-Phosphatidylglycerophosphate phosphohydrolase (EC 3.1.3.27), encoded by (WP_000154044.1 or A1WS_RS19390) or (WP_001256538.1 or A1WS_RS15010).
- CDP-1,2-diisohexadecanoylglycerol (14-methyl-pentadecanoyl, iso-C16) + L-serine => CMP + H+ + Phosphatidylserine (14-methyl-pentadecanoyl, iso-C16) in the cytosol. isohexadecanoyl-CDPdiacylglycerol-serine O-phosphatidyltransferase (EC 2.7.8.8), encoded by A1WS_RS08345.
- H+ + Phosphatidylserine (14-methyl-pentadecanoyl, iso-C16) => CO2 + Phosphatidylethanolamine (14-methyl-pentadecanoyl, iso-C16) in the cytosol. isohexadecanoyl-phosphatidylserine decarboxylase (EC 4.1.1.65), encoded by A1WS_RS23055.
- Glycerol 3-phosphate + fa11coa, Iso-C17:0 CoA Isoheptadecanoyl-CoA => 1-isoheptadecanoyl-sn-glycerol 3-phosphate (15-methyl-hexadecanoyl, iso-C17) + CoA in the cytosol. isoheptadecanoyl-glycerol-3-phosphate O-acyltransferase (EC 2.3.1.15), encoded by (WP_001272796.1 or A1WS_RS23650) or (A1WS_RS05755 and A1WS_RS16100).
- 1-isoheptadecanoyl-sn-glycerol 3-phosphate (15-methyl-hexadecanoyl, iso-C17) + fa11coa, Iso-C17:0 CoA Isoheptadecanoyl-CoA => CoA + 1,2-diisoheptadecanoyl-sn-glycerol 3-phosphate (15-methyl-hexadecanoyl, iso-C17) in the cytosol. isoheptadecanoyl-1-acylglycerol-3-phosphate O-acyltransferase (EC 2.3.1.51), encoded by A1WS_RS05945 or WP_000965722.1.
- CTP + H+ + 1,2-diisoheptadecanoyl-sn-glycerol 3-phosphate (15-methyl-hexadecanoyl, iso-C17) => CDP-1,2-diisoheptadecanoylglycerol (15-methyl-hexadecanoyl, iso-C17) + Diphosphate in the cytosol. isoheptadecanoyl-phosphatidate cytidylyltransferase (EC 2.7.7.41), encoded by WP_000922446.1 or A1WS_RS21160 or A1WS_RS14200.
- CDP-1,2-diisoheptadecanoylglycerol (15-methyl-hexadecanoyl, iso-C17) + Glycerol 3-phosphate => CMP + H+ + Phosphatidylglycerophosphate (15-methyl-hexadecanoyl, iso-C17) in the cytosol. isoheptadecanoyl-CDPdiacylglycerolsn-glycerol-3-phosphate 3-phosphatidyltransferase (EC 2.7.8.5), encoded by WP_001160187.1 or A1WS_RS11785 or A1WS_RS14205.
- H2O + Phosphatidylglycerophosphate (15-methyl-hexadecanoyl, iso-C17) => Phosphatidylglycerol (15-methyl-hexadecanoyl, iso-C17) + phosphate in the cytosol. isoheptadecanoyl-Phosphatidylglycerophosphate phosphohydrolase (EC 3.1.3.27), encoded by (A1WS_RS19390 or WP_000154044.1) or (WP_001256538.1 or A1WS_RS15010).
- CDP-1,2-diisoheptadecanoylglycerol (15-methyl-hexadecanoyl, iso-C17) + L-serine => CMP + H+ + Phosphatidylserine (15-methyl-hexadecanoyl, iso-C17) in the cytosol. isoheptadecanoyl-CDPdiacylglycerol-serine O-phosphatidyltransferase (EC 2.7.8.8), encoded by A1WS_RS08345.
- H+ + Phosphatidylserine (15-methyl-hexadecanoyl, iso-C17) => CO2 + Phosphatidylethanolamine (15-methyl-hexadecanoyl, iso-C17) in the cytosol. isoheptadecanoyl-phosphatidylserine decarboxylase (EC 4.1.1.65), encoded by A1WS_RS23055.
- Glycerol 3-phosphate + NAD+ <=> Dihydroxyacetone phosphate + H+ + NADH in the cytosol. Glycerol-3-Phosphate Dehydrogenase (NAD) (EC 1.1.1.94), encoded by A1WS_RS03075 or A1WS_RS03075.
- Dihydroxyacetone phosphate + H2O => glycerone + phosphate in the cytosol. Alkaline Phosphatase (EC 3.1.3.1), encoded by (WP_016245774.1 or A1WS_RS19560) or (WP_000985541.1 or WP_000114289.1).
- Acyl coenzyme A + Dihydroxyacetone phosphate <=> 1-acylglycerone 3-phosphate(2-) + CoA + H+ in the cytosol. Acyl-CoA:glycerone-phosphate O-acyltransferase, encoded by A1WS_RS23805 or WP_001122777.1.
- Glycerol 3-phosphate + NADP+ => Dihydroxyacetone phosphate + H+ + NADPH in the cytosol. glycerol-3-phosphate dehydrogenase (NADP) (EC 1.1.1.94), encoded by A1WS_RS03075 or A1WS_RS03075.
- Glycerol 3-phosphate + Ubiquinone-8 => Dihydroxyacetone phosphate + Ubiquinol-8 in the cytosol. glycerol-3-phosphate dehydrogenase (ubiquinone-8) (EC 1.1.99.5), encoded by WP_016246375.1.
- Glycerol 3-phosphate + Menaquinone 8 => Dihydroxyacetone phosphate + Menaquinol 8 in the cytosol. glycerol-3-phosphate dehydrogenase (menaquinone-8) (EC 1.1.99.5), encoded by A1WS_RS03995 or ((WP_000857257.1 or A1WS_RS10275) and (WP_001209902.1 or A1WS_RS10270)).
- 2-Demethylmenaquinone 8 + Glycerol 3-phosphate => 2-Demethylmenaquinol 8 + Dihydroxyacetone phosphate in the cytosol. glycerol-3-phosphate dehydrogenase (demethylmenaquinone-8) (EC 1.1.99.5), encoded by A1WS_RS03995 or ((A1WS_RS10270 or WP_001209902.1) and (WP_000857257.1 or A1WS_RS10275)).
- FAD + Glycerol 3-phosphate => Dihydroxyacetone phosphate + FADH2 in the cytosol. glycerol 3 phosphate dehydrogenase FAD irreversible, encoded by (WP_001209902.1 or A1WS_RS10270) or A1WS_RS03995 or (A1WS_RS10275 or WP_000857257.1) or WP_016246375.1.
- Glycerophosphodiester + H2O <=> Glycerol 3-phosphate + H+ + alcohol in the cytosol. Glycerophosphodiester glycerophosphohydrolase, encoded by WP_016246380.1.
- CDP-1,2-ditetradecanoylglycerol + L-serine => CMP + H+ + phosphatidylserine (ditetradecanoyl, n-C14:0) in the cytosol. Phosphatidylserine syntase (n-C14:0) (EC 2.7.8.8), encoded by A1WS_RS08345.
- H+ + phosphatidylserine (ditetradecanoyl, n-C14:0) => CO2 + phosphatidylethanolamine (ditetradecanoyl, n-C14:0) in the cytosol. Phosphatidylserine decarboxylase (n-C14:0) (EC 4.1.1.65), encoded by A1WS_RS23055.
- N-Acyl-L-amino acid + H2O <=> R total + H+ + L-2-Amino acid in the cytosol. N-Acyl-L-amino-acid amidohydrolase, encoded by WP_001277801.1.
- ATP + CoA + Pimelate => AMP + Pimeloyl-CoA + Diphosphate in the cytosol. 6-carboxyhexanoate-CoA ligase (EC 6.2.1.14), no gene assigned.
- 1,2-Diacyl-sn-glycerol (didodecanoyl, n-C12:0) + ATP => ADP + H+ + 1,2-didodecanoyl-sn-glycerol 3-phosphate in the cytosol. diacylglycerol kinase (n-C12:0) (EC 2.7.1.107), encoded by WP_000002907.1 or A1WS_RS23645.
- 1,2-Diacyl-sn-glycerol (ditetradecanoyl, n-C14:0) + ATP => ADP + H+ + 1,2-ditetradecanoyl-sn-glycerol 3-phosphate in the cytosol. diacylglycerol kinase (n-C14:0) (EC 2.7.1.107), encoded by WP_000002907.1 or A1WS_RS23645.
- 1,2-Diacyl-sn-glycerol (ditetradec-7-enoyl, n-C14:1) + ATP => ADP + H+ + 1,2-ditetradec-7-enoyl-sn-glycerol 3-phosphate in the cytosol. diacylglycerol kinase (n-C14:1) (EC 2.7.1.107), encoded by A1WS_RS23645 or WP_000002907.1.
- 1,2-Diacyl-sn-glycerol (dihexadecanoyl, n-C16:0) + ATP => ADP + H+ + 1,2-dihexadecanoyl-sn-glycerol 3-phosphate in the cytosol. diacylglycerol kinase (n-C16:0) (EC 2.7.1.107), encoded by WP_000002907.1 or A1WS_RS23645.
- 1,2-Diacyl-sn-glycerol (dihexadec-9-enoyl, n-C16:1) + ATP => ADP + H+ + 1,2-dihexadec-9-enoyl-sn-glycerol 3-phosphate in the cytosol. diacylglycerol kinase (n-C16:1) (EC 2.7.1.107), encoded by A1WS_RS23645 or WP_000002907.1.
- 1,2-Diacyl-sn-glycerol (dioctadecanoyl, n-C18:0) + ATP => ADP + H+ + 1,2-dioctadecanoyl-sn-glycerol 3-phosphate in the cytosol. diacylglycerol kinase (n-C18:0) (EC 2.7.1.107), encoded by WP_000002907.1 or A1WS_RS23645.
- 1,2-Diacyl-sn-glycerol (dioctadec-11-enoyl, n-C18:1) + ATP => ADP + H+ + 1,2-dioctadec-11-enoyl-sn-glycerol 3-phosphate in the cytosol. diacylglycerol kinase (n-C18:1) (EC 2.7.1.107), encoded by A1WS_RS23645 or WP_000002907.1.
- (2-Aminoethyl)phosphonate + CTP + H+ => CMP-2-aminoethylphosphonate + Diphosphate in the cytosol. Ethanolamine-Phosphate Cytidylyltransferase (EC 2.7.7.14), encoded by A1WS_RS18525.
- Glycerol 1,2-cyclic phosphate + H2O <=> DL-Glyceryl 1-phosphate in the cytosol. Glycerol 1,2-cyclic phosphate 2-glycerophosphohydrolase, encoded by WP_016246380.1.
- sn-Glycero-3-phosphocholine + H2O => Choline + Glycerol 3-phosphate + H+ in the cytosol. Glycerophosphodiester Phosphodiesterase (Glycerophosphocholine) (EC 3.1.4.2, 3.1.4.46), encoded by (WP_000779105.1 or A1WS_RS03885) or A1WS_RS10285 or WP_016246380.1.
- Choline + NADP+ <=> betaine aldehyde + H+ + NADPH in the cytosol. Choline dehydrogenase (NADP), encoded by A1WS_RS03185 or WP_000645192.1 or A1WS_RS13875 or A1WS_RS19805 or A1WS_RS22540 or WP_001058802.1 or A1WS_RS01760 or A1WS_RS15500.
- cholesterol + Phosphatidylcholine => lysophosphatidylcholine + cholesterol ester in the cytosol. Phosphatidylcholine:Sterol O-Acyltransferase (EC 2.3.1.43), encoded by WP_000118796.1 or WP_000524970.1 or A1WS_RS17845.
- 2-Acyl-Sn-Glycero-3-Phosphocholine <=> lysophosphatidylcholine in the cytosol. Lysolecithin 2,3-acylmutase, encoded by A1WS_RS05165 or WP_000071134.1.
- 1,2-Dianteisoheptadecanoyl-sn-glycerol + ATP => ADP + H+ + 1,2-dianteisoheptadecanoyl-sn-glycerol 3-phosphate (14-methyl-hexadecanoyl, anteiso-C17) in the cytosol. anteisoheptadecanoyl-Diacylglycerol kinase (EC 2.7.1.107), encoded by A1WS_RS23645 or WP_000002907.1.
- 1,2-Dianteisopentadecanoyl-sn-glycerol + ATP => ADP + H+ + 1,2-dianteisopentadecanoyl-sn-glycerol 3-phosphate (12-methyl-tetradecanoyl, anteiso-C15) in the cytosol. anteisopentadecanoyl-Diacylglycerol kinase (EC 2.7.1.107), encoded by A1WS_RS23645 or WP_000002907.1.
- 1,2-Diisoheptadecanoyl-sn-glycerol + ATP => ADP + H+ + 1,2-diisoheptadecanoyl-sn-glycerol 3-phosphate (15-methyl-hexadecanoyl, iso-C17) in the cytosol. isoheptadecanoyl-Diacylglycerol kinase (EC 2.7.1.107), encoded by WP_000002907.1 or A1WS_RS23645.
- 1,2-Diisohexadecanoyl-sn-glycerol + ATP => ADP + H+ + 1,2-diisohexadecanoyl-sn-glycerol 3-phosphate (14-methyl-pentadecanoyl, iso-C16) in the cytosol. isohexadecanoyl-Diacylglycerol kinase (EC 2.7.1.107), encoded by WP_000002907.1 or A1WS_RS23645.
- 1,2-Diisopentadecanoyl-sn-glycerol + ATP => ADP + H+ + 1,2-diisopentadecanoyl-sn-glycerol 3-phosphate (13-methyl-tetradecanoyl, iso-C15) in the cytosol. isopentadecanoyl-Diacylglycerol kinase (EC 2.7.1.107), encoded by A1WS_RS23645 or WP_000002907.1.
- 1,2-Diisotetradecanoyl-sn-glycerol + ATP => ADP + H+ + 1,2-diisotetradecanoyl-sn-glycerol 3-phosphate (12-methyl-tridecanoyl, iso-C14) in the cytosol. isotetradecanoyl-Diacylglycerol kinase (EC 2.7.1.107), encoded by A1WS_RS23645 or WP_000002907.1.
- 1-Acyl-sn-glycero-3-phosphoethanolamine (n-C12:0) + H2O => laurate + sn-Glycero-3-phosphoethanolamine + H+ in the cytosol. Lysophospholipase L1 (2-acylglycerophosphoethanolamine, n-C12:0) (EC 3.1.1.5), encoded by WP_000487640.1 or A1WS_RS02020.
- sn-Glycero-3-phosphoethanolamine + H2O => Ethanolamine + Glycerol 3-phosphate + H+ in the cytosol. Glycerophosphodiester phosphodiesterase (Glycerophosphoethanolamine) (EC 3.1.4.46), encoded by (WP_000779105.1 or A1WS_RS03885) or A1WS_RS10285 or WP_016246380.1.
- 1-Acyl-sn-glycero-3-phosphoethanolamine (n-C14:0) + H2O => sn-Glycero-3-phosphoethanolamine + H+ + tetradecanoate (n-C14:0) in the cytosol. Lysophospholipase L1 (2-acylglycerophosphoethanolamine, n-C14:0) (EC 3.1.1.5), encoded by A1WS_RS02020 or WP_000487640.1.
- 1-Acyl-sn-glycero-3-phosphoethanolamine (n-C14:1) + H2O => sn-Glycero-3-phosphoethanolamine + H+ + tetradecenoate (n-C14:1) in the cytosol. Lysophospholipase L1 (2-acylglycerophosphoethanolamine, n-C14:1) (EC 3.1.1.5), encoded by WP_000487640.1 or A1WS_RS02020.
- 1-Acyl-sn-glycero-3-phosphoethanolamine (n-C16:0) + H2O => sn-Glycero-3-phosphoethanolamine + H+ + Hexadecanoate (n-C16:0) in the cytosol. Lysophospholipase L1 (2-acylglycerophosphoethanolamine, n-C16:0) (EC 3.1.1.5), encoded by A1WS_RS02020 or WP_000487640.1.
- 1-Acyl-sn-glycero-3-phosphoethanolamine (n-C16:1) + H2O => sn-Glycero-3-phosphoethanolamine + H+ + Hexadecenoate (n-C16:1) in the cytosol. Lysophospholipase L1 (2-acylglycerophosphoethanolamine, n-C16:1) (EC 3.1.1.5), encoded by A1WS_RS02020 or WP_000487640.1.
- 1-Acyl-sn-glycero-3-phosphoethanolamine (n-C18:0) + H2O => sn-Glycero-3-phosphoethanolamine + H+ + octadecanoate (n-C18:0) in the cytosol. Lysophospholipase L1 (2-acylglycerophosphoethanolamine, n-C18:0) (EC 3.1.1.5), encoded by WP_000487640.1 or A1WS_RS02020.
- 1-Acyl-sn-glycero-3-phosphoethanolamine (n-C18:1) + H2O => sn-Glycero-3-phosphoethanolamine + H+ + octadecenoate (n-C18:1) in the cytosol. Lysophospholipase L1 (2-acylglycerophosphoethanolamine, n-C18:1) (EC 3.1.1.5), encoded by WP_000487640.1 or A1WS_RS02020.
- 1-Acyl-sn-glycero-3-phosphoglycerol (n-C12:0) + H2O => laurate + Glycerophosphoglycerol + H+ in the cytosol. Lysophospholipase L1 (2-acylglycerophosphoglycerol, n-C12:0) (EC 3.1.1.5), encoded by A1WS_RS02020 or WP_000487640.1.
- Glycerophosphoglycerol + H2O => Glycerol 3-phosphate + Glycerol + H+ in the cytosol. Glycerophosphodiester phosphodiesterase (Glycerophosphoglycerol) (EC 3.1.4.46), encoded by (A1WS_RS03885 or WP_000779105.1) or A1WS_RS10285.
- 1-Acyl-sn-glycero-3-phosphoglycerol (n-C14:0) + H2O => Glycerophosphoglycerol + H+ + tetradecanoate (n-C14:0) in the cytosol. Lysophospholipase L1 (2-acylglycerophosphoglycerol, n-C14:0) (EC 3.1.1.5), encoded by WP_000487640.1 or A1WS_RS02020.
- 1-Acyl-sn-glycero-3-phosphoglycerol (n-C14:1) + H2O => Glycerophosphoglycerol + H+ + tetradecenoate (n-C14:1) in the cytosol. Lysophospholipase L1 (2-acylglycerophosphoglycerol, n-C14:1) (EC 3.1.1.5), encoded by A1WS_RS02020 or WP_000487640.1.
- 1-Acyl-sn-glycero-3-phosphoglycerol (n-C16:0) + H2O => Glycerophosphoglycerol + H+ + Hexadecanoate (n-C16:0) in the cytosol. Lysophospholipase L1 (2-acylglycerophosphoglycerol, n-C16:0) (EC 3.1.1.5), encoded by A1WS_RS02020 or WP_000487640.1.
- 1-Acyl-sn-glycero-3-phosphoglycerol (n-C16:1) + H2O => Glycerophosphoglycerol + H+ + Hexadecenoate (n-C16:1) in the cytosol. Lysophospholipase L1 (2-acylglycerophosphoglycerol, n-C16:1) (EC 3.1.1.5), encoded by A1WS_RS02020 or WP_000487640.1.
- 1-Acyl-sn-glycero-3-phosphoglycerol (n-C18:0) + H2O => Glycerophosphoglycerol + H+ + octadecanoate (n-C18:0) in the cytosol. Lysophospholipase L1 (2-acylglycerophosphoglycerol, n-C18:0) (EC 3.1.1.5), encoded by A1WS_RS02020 or WP_000487640.1.
- 1-Acyl-sn-glycero-3-phosphoglycerol (n-C18:1) + H2O => Glycerophosphoglycerol + H+ + octadecenoate (n-C18:1) in the cytosol. Lysophospholipase L1 (2-acylglycerophosphoglycerol, n-C18:1) (EC 3.1.1.5), encoded by WP_000487640.1 or A1WS_RS02020.
- 2-dodecanoyl-sn-glycerol 3-phosphate + H2O => laurate + Glycerol 3-phosphate + 2 H+ in the cytosol. Lysophospholipase L2 (2-acylglycerophosphotidate, n-C12:0) (EC 3.1.1.5), encoded by A1WS_RS02020 or WP_000487640.1.
- 2-tetradecanoyl-sn-glycerol 3-phosphate + H2O => Glycerol 3-phosphate + 2 H+ + tetradecanoate (n-C14:0) in the cytosol. Lysophospholipase L2 (2-acylglycerophosphotidate, n-C14:0) (EC 3.1.1.5), encoded by WP_000487640.1 or A1WS_RS02020.
- 2-tetradec-7-enoyl-sn-glycerol 3-phosphate + H2O => Glycerol 3-phosphate + 2 H+ + tetradecenoate (n-C14:1) in the cytosol. Lysophospholipase L2 (2-acylglycerophosphotidate, n-C14:1) (EC 3.1.1.5), encoded by WP_000487640.1 or A1WS_RS02020.
- 2-hexadecanoyl-sn-glycerol 3-phosphate + H2O => Glycerol 3-phosphate + 2 H+ + Hexadecanoate (n-C16:0) in the cytosol. Lysophospholipase L2 (2-acylglycerophosphotidate, n-C16:0) (EC 3.1.1.5), encoded by A1WS_RS02020 or WP_000487640.1.
- 2-hexadec-9-enoyl-sn-glycerol 3-phosphate + H2O => Glycerol 3-phosphate + 2 H+ + Hexadecenoate (n-C16:1) in the cytosol. Lysophospholipase L2 (2-acylglycerophosphotidate, n-C16:1) (EC 3.1.1.5), encoded by A1WS_RS02020 or WP_000487640.1.
- 2-octadecanoyl-sn-glycerol 3-phosphate + H2O => Glycerol 3-phosphate + 2 H+ + octadecanoate (n-C18:0) in the cytosol. Lysophospholipase L2 (2-acylglycerophosphotidate, n-C18:0) (EC 3.1.1.5), encoded by A1WS_RS02020 or WP_000487640.1.
- 2-octadec-11-enoyl-sn-glycerol 3-phosphate + H2O => Glycerol 3-phosphate + 2 H+ + octadecenoate (n-C18:1) in the cytosol. Lysophospholipase L2 (2-acylglycerophosphotidate, n-C18:1) (EC 3.1.1.5), encoded by A1WS_RS02020 or WP_000487640.1.
- 2-Acyl-sn-glycero-3-phosphoethanolamine (n-C12:0) + H2O => laurate + sn-Glycero-3-phosphoethanolamine + H+ in the cytosol. Lysophospholipase L2 (2-acylglycerophosphoethanolamine, n-C12:0) (EC 3.1.1.5), encoded by A1WS_RS02020 or WP_000487640.1.
- 2-Acyl-sn-glycero-3-phosphoethanolamine (n-C14:0) + H2O => sn-Glycero-3-phosphoethanolamine + H+ + tetradecanoate (n-C14:0) in the cytosol. Lysophospholipase L2 (2-acylglycerophosphoethanolamine, n-C14:0) (EC 3.1.1.5), encoded by WP_000487640.1 or A1WS_RS02020.
- 2-Acyl-sn-glycero-3-phosphoethanolamine (n-C14:1) + H2O => sn-Glycero-3-phosphoethanolamine + H+ + tetradecenoate (n-C14:1) in the cytosol. Lysophospholipase L2 (2-acylglycerophosphoethanolamine, n-C14:1) (EC 3.1.1.5), encoded by A1WS_RS02020 or WP_000487640.1.
- 2-Acyl-sn-glycero-3-phosphoethanolamine (n-C16:0) + H2O => sn-Glycero-3-phosphoethanolamine + H+ + Hexadecanoate (n-C16:0) in the cytosol. Lysophospholipase L2 (2-acylglycerophosphoethanolamine, n-C16:0) (EC 3.1.1.5), encoded by WP_000487640.1 or A1WS_RS02020.
- 2-Acyl-sn-glycero-3-phosphoethanolamine (n-C16:1) + H2O => sn-Glycero-3-phosphoethanolamine + H+ + Hexadecenoate (n-C16:1) in the cytosol. Lysophospholipase L2 (2-acylglycerophosphoethanolamine, n-C16:1) (EC 3.1.1.5), encoded by WP_000487640.1 or A1WS_RS02020.
- 2-Acyl-sn-glycero-3-phosphoethanolamine (n-C18:0) + H2O => sn-Glycero-3-phosphoethanolamine + H+ + octadecanoate (n-C18:0) in the cytosol. Lysophospholipase L2 (2-acylglycerophosphoethanolamine, n-C18:0) (EC 3.1.1.5), encoded by WP_000487640.1 or A1WS_RS02020.
- 2-Acyl-sn-glycero-3-phosphoethanolamine (n-C18:1) + H2O => sn-Glycero-3-phosphoethanolamine + H+ + octadecenoate (n-C18:1) in the cytosol. Lysophospholipase L2 (2-acylglycerophosphoethanolamine, n-C18:1) (EC 3.1.1.5), encoded by A1WS_RS02020 or WP_000487640.1.
- 2-Acyl-sn-glycero-3-phosphoglycerol (n-C12:0) + H2O => laurate + Glycerophosphoglycerol + H+ in the cytosol. Lysophospholipase L2 (2-acylglycerophosphoglycerol, n-C12:0) (EC 3.1.1.5), encoded by WP_000487640.1 or A1WS_RS02020.
- 2-Acyl-sn-glycero-3-phosphoglycerol (n-C14:0) + H2O => Glycerophosphoglycerol + H+ + tetradecanoate (n-C14:0) in the cytosol. Lysophospholipase L2 (2-acylglycerophosphoglycerol, n-C14:0) (EC 3.1.1.5), encoded by A1WS_RS02020 or WP_000487640.1.
- 2-Acyl-sn-glycero-3-phosphoglycerol (n-C14:1) + H2O => Glycerophosphoglycerol + H+ + tetradecenoate (n-C14:1) in the cytosol. Lysophospholipase L2 (2-acylglycerophosphoglycerol, n-C14:1) (EC 3.1.1.5), encoded by WP_000487640.1 or A1WS_RS02020.
- 2-Acyl-sn-glycero-3-phosphoglycerol (n-C16:0) + H2O => Glycerophosphoglycerol + H+ + Hexadecanoate (n-C16:0) in the cytosol. Lysophospholipase L2 (2-acylglycerophosphoglycerol, n-C16:0) (EC 3.1.1.5), encoded by A1WS_RS02020 or WP_000487640.1.
- 2-Acyl-sn-glycero-3-phosphoglycerol (n-C16:1) + H2O => Glycerophosphoglycerol + H+ + Hexadecenoate (n-C16:1) in the cytosol. Lysophospholipase L2 (2-acylglycerophosphoglycerol, n-C16:1) (EC 3.1.1.5), encoded by WP_000487640.1 or A1WS_RS02020.
- 2-Acyl-sn-glycero-3-phosphoglycerol (n-C18:0) + H2O => Glycerophosphoglycerol + H+ + octadecanoate (n-C18:0) in the cytosol. Lysophospholipase L2 (2-acylglycerophosphoglycerol, n-C18:0) (EC 3.1.1.5), encoded by WP_000487640.1 or A1WS_RS02020.
- 2-Acyl-sn-glycero-3-phosphoglycerol (n-C18:1) + H2O => Glycerophosphoglycerol + H+ + octadecenoate (n-C18:1) in the cytosol. Lysophospholipase L2 (2-acylglycerophosphoglycerol, n-C18:1) (EC 3.1.1.5), encoded by WP_000487640.1 or A1WS_RS02020.
- H2O + Serine phosphoethanolamine <=> O-phosphonatoethanaminium(1-) + H+ + L-serine in the cytosol. Serine-phosphoethanolamine ethanolaminephosphohydrolase, encoded by A1WS_RS05880.
- CTP + O-phosphonatoethanaminium(1-) + H+ => CDP-ethanolamine(1-) + Diphosphate in the cytosol. Phosphoethanolamine Cytidyltransferase (EC 2.7.7.14), encoded by A1WS_RS18525.
- 1-alkyl 2-acylglycerol + CDP-ethanolamine(1-) + H+ => 1-alkyl 2-acylglycerol 3-phosphoethanolamine + CMP + H2O in the cytosol. Alkyl Acylglycerol Phosphoethanolamine Transferase, encoded by WP_000964131.1 or A1WS_RS21675.
- S-Adenosyl-L-methionine + O-phosphonatoethanaminium(1-) <=> N-methylethanolaminium phosphate(1-) + S-Adenosyl-L-homocysteine + H+ in the cytosol. S-Adenosyl-L-Methionine:Ethanolamine-Phosphate N-Methyltransferase (EC 2.1.1.103), encoded by WP_016246433.1.
- N-methylethanolaminium phosphate(1-) + CTP + H+ <=> CDP-N-methylethanolamine + Diphosphate in the cytosol. CTP:N-methylethanolamine-phosphate cytidylyltransferase, encoded by WP_000246138.1 or A1WS_RS07235.